Pentose and glucuronate interconversions - Bifidobacterium breve NCFB 2258
KEGG pathway bbrn00040
Organism: Bifidobacterium breve NCFB 2258 (Prokaryotes > Bacteria > Actinomycetota > Bifidobacterium)
Derived from the reference map by orthology, which does not show that the pathway is active here.
Class: Metabolism > Carbohydrate metabolism

[Reactions]
D-Glucose 1-phosphate => UDP-glucose. UTP + D-Glucose 1-phosphate <=> Diphosphate + UDP-glucose (R00289, EC 2.7.7.9). Catalysed by UTP--glucose-1-phosphate uridylyltransferase: B2258_0991.
2-Dehydro-3-deoxy-D-xylonate <=> Pyruvate. 2-Dehydro-3-deoxy-D-xylonate <=> Pyruvate + Glycolaldehyde (R01782, EC 4.1.2.28). Catalysed by 2-dehydro-3-deoxy-D-pentonate aldolase: B2258_1760, B2258_1265.
D-Ribulose 5-phosphate <=> D-Xylulose 5-phosphate (R01529, EC 5.1.3.1). Catalysed by ribulose-phosphate 3-epimerase: B2258_1007.
